Cardiolipin Biosynthesis CL(a-13:0/i-22:0/a-13:0/i-21:0) (SMP0048511, PW049418)

Organism: Homo sapiens
Category: Disease

Description:
Cardiolipin (CL) is an important component of the inner mitochondrial membrane where it constitutes about 20% of the total lipid composition. It is essential for the optimal function of numerous enzymes that are involved in mitochondrial energy metabolism. (Wikipedia) Cardiolipin biosynthesis occurs mainly in the mitochondria, but there also exists an alternative synthesis route for CDP-diacylglycerol that takes place in the endoplasmic reticulum. This second route may supplement this pathway. All membrane-localized enzymes are coloured dark green in the image. First, dihydroxyacetone phosphate (or glycerone phosphate) from glycolysis is used by the cytosolic enzyme glycerol-3-phosphate dehydrogenase [NAD(+)] to synthesize sn-glycerol 3-phosphate. Second, the mitochondrial outer membrane enzyme glycerol-3-phosphate acyltransferase esterifies an acyl-group to the sn-1 position of sn-glycerol 3-phosphate to form 1-acyl-sn-glycerol 3-phosphate (lysophosphatidic acid or LPA). Third, the enzyme 1-acyl-sn-glycerol-3-phosphate acyltransferase converts LPA into phosphatidic acid (PA or 1,2-diacyl-sn-glycerol 3-phosphate) by esterifying an acyl-group to the sn-2 position of the glycerol backbone. PA is then transferred to the inner mitochondrial membrane to continue cardiolipin synthesis. Fourth, magnesium-dependent phosphatidate cytidylyltransferase catalyzes the conversion of PA into CDP-diacylglycerol. Fifth, CDP-diacylglycerol--glycerol-3-phosphate 3-phosphatidyltransferase synthesizes phosphatidylglycerophosphate (PGP). Sixth, phosphatidylglycerophosphatase and protein-tyrosine phosphatase dephosphorylates PGP to form phosphatidylglycerol (PG). Last, cardiolipin synthase catalyzes the synthesis of cardiolipin by transferring a phosphatidyl group from a second CDP-diacylglycerol to PG. It requires a divalent metal cation cofactor. Newly synthesized cardiolipins undergo remodeling, a process carried out by the enzyme tafazzin. A mutated tafazzin gene disrupts this post-synthetic remodeling and causes Barth syndrome (BTHS), an X-linked human disease (PMID: 16973164). BTHS patients seem to lack acyl specificity and consequently, many potential cardiolipin species can exist (PMID: 16226238).

Steps:
1. NADH + Dihydroxyacetone phosphate + Hydrogen Ion => NAD + Glycerol 3-phosphate; catalysed by Glycerol-3-phosphate dehydrogenase [NAD(+)], cytoplasmic (GPD1)
2. Anteisotridecanoyl-CoA + Glycerol 3-phosphate => Coenzyme A + LPA(a-13:0/0:0); catalysed by Glycerol-3-phosphate acyltransferase 1, mitochondrial (GPAM)
3. LPA(a-13:0/0:0) + Isodocosanoyl-CoA => Coenzyme A + PA(a-13:0/i-22:0); catalysed by 1-acyl-sn-glycerol-3-phosphate acyltransferase epsilon (AGPAT5)
4. Cytidine triphosphate + PA(a-13:0/i-22:0) => CDP-DG(a-13:0/i-22:0) + Pyrophosphate; catalysed by Phosphatidate cytidylyltransferase 2 (CDS2); EC 2.7.7.41
5. CDP-DG(a-13:0/i-22:0) + Glycerol 3-phosphate => PGP(a-13:0/i-22:0) + Cytidine monophosphate; catalysed by CDP-diacylglycerol--glycerol-3-phosphate 3-phosphatidyltransferase, mitochondrial (PGS1); EC 2.7.8.5
6. PGP(a-13:0/i-22:0) + Water => PG(a-13:0/i-22:0) + Phosphate; catalysed by Phosphatidylglycerophosphatase and protein-tyrosine phosphatase 1 (PTPMT1)
7. CDP-DG(a-13:0/i-21:0) + PG(a-13:0/i-22:0) => Cytidine monophosphate + CL(a-13:0/i-22:0/a-13:0/i-21:0); catalysed by Cardiolipin synthase (CRLS1)

Linked pathways:
Glycolysis via Dihydroxyacetone phosphate

Proteins:
Phosphatidate cytidylyltransferase 2 (CDS2, O95674); Cardiolipin synthase (CRLS1, Q9UJA2); CDP-diacylglycerol--glycerol-3-phosphate 3-phosphatidyltransferase, mitochondrial (PGS1, Q32NB8); Glycerol-3-phosphate acyltransferase 1, mitochondrial (GPAM, Q9HCL2); Glycerol-3-phosphate dehydrogenase [NAD(+)], cytoplasmic (GPD1, P21695); Phosphatidylglycerophosphatase and protein-tyrosine phosphatase 1 (PTPMT1, Q8WUK0); 1-acyl-sn-glycerol-3-phosphate acyltransferase epsilon (AGPAT5, Q9NUQ2)

Metabolites:
Anteisotridecanoyl-CoA; CDP-DG(a-13:0/i-21:0); CDP-DG(a-13:0/i-22:0); CL(a-13:0/i-22:0/a-13:0/i-21:0); Coenzyme A; Cytidine monophosphate; Cytidine triphosphate; Dihydroxyacetone phosphate; Glycerol 3-phosphate; Hydrogen Ion; Isodocosanoyl-CoA; LPA(a-13:0/0:0); NAD; NADH; PA(a-13:0/i-22:0); PG(a-13:0/i-22:0); PGP(a-13:0/i-22:0); Phosphate; Pyrophosphate; Water

References:
PMID 16678169, PMID 21173190, PMID 22409430, PMID 18238778, PMID 16460752, PMID 24549054, PMID 7772607, PMID 14702039, PMID 17974005